One subsystem of Path2Models BMID000000140316, a genome-scale metabolic model of Bartonella bacilliformis (strain ATCC 35685 / KC583): 25 reactions and 15 genes.
The model assigns no subsystems; reactions are grouped by the KEGG pathway of their KEGG reaction, so a group may be only a fragment of its pathway. Arrows are two-way because the pipeline did not curate directions.

- (6R)-5,10-methylenetetrahydrofolate + dUMP <-> dTMP + dihydrofolate(2-) in the intracellular. 5,10-Methylenetetrahydrofolate:dUMP C-methyltransferase (EC 2.1.1.45), encoded by BARBAKC583_RS04480 [BARBAKC583_0926] or MetaCyc_GHRY_927_MONOMER.
- H(+) + NADH(2-) + dihydrofolate(2-) <-> (6S)-5,6,7,8-tetrahydrofolate + NAD(+) in the intracellular. 5,6,7,8-tetrahydrofolate:NAD+ oxidoreductase (EC 1.5.1.3), encoded by BARBAKC583_RS04475 [BARBAKC583_0925].
- H(+) + NADH(2-) + folate <-> dihydrofolate(2-) + NAD(+) in the intracellular. dihydrofolate:NAD+ oxidoreductase (EC 1.5.1.3), encoded by BARBAKC583_RS04475 [BARBAKC583_0925].
- H(+) + dihydrofolate(2-) + NADPH <-> NADP(+) + (6S)-5,6,7,8-tetrahydrofolate in the intracellular. 5,6,7,8-tetrahydrofolate:NADP+ oxidoreductase (EC 1.5.1.3), encoded by BARBAKC583_RS04475 [BARBAKC583_0925] or MetaCyc_GHRY_926_MONOMER.
- H(+) + NADPH + folate <-> dihydrofolate(2-) + NADP(+) in the intracellular. dihydrofolate:NADP+ oxidoreductase (EC 1.5.1.3), encoded by BARBAKC583_RS04475 [BARBAKC583_0925].
- (6R)-5,10-methylenetetrahydrofolate + NADP(+) <-> (6R)-5,10-methenyltetrahydrofolate + NADPH in the intracellular. 5,10-methylenetetrahydrofolate:NADP+ oxidoreductase (EC 1.5.1.5), encoded by folD [BARBAKC583_0297] or MetaCyc_GHRY_297_MONOMER.
- H2O + N(1)-(5-phospho-D-ribosyl)glycinamide(1-) + (6R)-5,10-methenyltetrahydrofolate <-> 2 H(+) + N(2)-formyl-N(1)-(5-phospho-D-ribosyl)glycinamide(2-) + (6S)-5,6,7,8-tetrahydrofolate in the intracellular. R04326 (EC 2.1.2.2), encoded by purN [BARBAKC583_0764].
- H(+) + N(2)-formyl-N(1)-(5-phospho-D-ribosyl)glycinamide(2-) + (6S)-5,6,7,8-tetrahydrofolate <-> 10-formyltetrahydrofolate(2-) + N(1)-(5-phospho-D-ribosyl)glycinamide(1-) in the intracellular. 10-Formyltetrahydrofolate:5'-phosphoribosylglycinamide formyltransferase (EC 2.1.2.2), encoded by purN [BARBAKC583_0764] or purH [BARBAKC583_0074] or MetaCyc_GHRY_764_MONOMER.
- 10-formyltetrahydrofolate(2-) + 5-amino-1-(5-phospho-D-ribosyl)imidazole-4-carboxamide(2-) <-> 5-formamido-1-(5-phospho-D-ribosyl)imidazole-4-carboxamide(2-) + (6S)-5,6,7,8-tetrahydrofolate in the intracellular. 10-Formyltetrahydrofolate:5'-phosphoribosyl-5-amino-4-imidazolecarboxamide formyltransferase (EC 2.1.2.3), encoded by purH [BARBAKC583_0074] or purN [BARBAKC583_0764] or MetaCyc_GHRY_74_MONOMER.
- (6R)-5,10-methylenetetrahydrofolate + H2O + glycine <-> L-serine + (6S)-5,6,7,8-tetrahydrofolate in the intracellular. 5,10-Methylenetetrahydrofolate:glycine hydroxymethyltransferase (EC 2.1.2.1), encoded by glyA [BARBAKC583_0629] or gcvT [BARBAKC583_1096] or MetaCyc_GHRY_629_MONOMER.
- NH4(+) + dihydrolipoylprotein + (6R)-5,10-methylenetetrahydrofolate <-> (6S)-5,6,7,8-tetrahydrofolate + S(8)-aminomethyldihydrolipoylprotein in the intracellular. S-aminomethyldihydrolipoylprotein:(6S)-tetrahydrofolate aminomethyltransferase (ammonia-forming) (EC 2.1.2.10), encoded by gcvT [BARBAKC583_1096] or glyA [BARBAKC583_0629].
- (6S)-5,6,7,8-tetrahydrofolate + N-formylmethionyl-tRNA(fMet) <-> 10-formyltetrahydrofolate(2-) + Met-tRNA(Met) in the intracellular. 10-Formyltetrahydrofolate:L-methionyl-tRNA N-formyltransferase (EC 2.1.2.9), encoded by fmt [BARBAKC583_1320].
- H2O + (6R)-5,10-methenyltetrahydrofolate <-> H(+) + 10-formyltetrahydrofolate(2-) in the intracellular. 5,10-Methenyltetrahydrofolate 5-hydrolase (decyclizing) (EC 3.5.4.9, 6.3.4.3), encoded by folD [BARBAKC583_0297] or MetaCyc_GHRY_297_MONOMER.
- ATP + formate + (6S)-5,6,7,8-tetrahydrofolate <-> 10-formyltetrahydrofolate(2-) + ADP + phosphate in the intracellular. Formate:tetrahydrofolate ligase (ADP-forming) (EC 3.5.4.9, 6.3.4.3), encoded by purH [BARBAKC583_0074] or purN [BARBAKC583_0764] or MetaCyc_GHRY_297_MONOMER.
- H2O + 10-formyltetrahydrofolate(2-) <-> H(+) + formate + (6S)-5,6,7,8-tetrahydrofolate in the intracellular. 10-Formyltetrahydrofolate amidohydrolase (EC 3.5.1.10), no gene assigned.
- 2 H(+) + 2 NADH(2-) + folate <-> (6S)-5,6,7,8-tetrahydrofolate + 2 NAD(+) in the intracellular. 5,6,7,8-tetrahydrofolate:NAD+ oxidoreductase (EC 1.5.1.3), encoded by BARBAKC583_RS04475 [BARBAKC583_0925].
- (6R)-5,10-methylenetetrahydrofolate + NAD(+) <-> NADH(2-) + (6R)-5,10-methenyltetrahydrofolate in the intracellular. 5,10-methylenetetrahydrofolate:NAD+ oxidoreductase (EC 1.5.1.15, 1.5.1.5), encoded by folD [BARBAKC583_0297] or MetaCyc_GHRY_297_MONOMER.
- H(+) + ATP + 5-Formyltetrahydrofolate <-> H(+) + (6R)-5,10-methenyltetrahydrofolate + ADP + phosphate in the intracellular. 5-Formyltetrahydrofolate cyclo-ligase (ADP-forming) (EC 6.3.3.2), encoded by BARBAKC583_RS00985 [BARBAKC583_0203].
- H2O + (6R)-5,10-methenyltetrahydrofolate <-> H(+) + 5-Formyltetrahydrofolate in the intracellular. S-Aminomethyldihydrolipoylprotein:(6S)-tetrahydrofolate aminomethyltransferase (ammonia-forming) (EC 2.1.2.10), encoded by gcvT [BARBAKC583_1096].
- H(+) + NADH(2-) + (6R)-5,10-methylenetetrahydrofolate <-> 5-methyltetrahydrofolate(2-) + NAD(+) in the intracellular. 5-methyltetrahydrofolate:NAD+ oxidoreductase (EC 1.5.1.20), no gene assigned.
- H(+) + 5-methyltetrahydrofolate(2-) + dimethyl sulfide <-> trimethylsulfonium + (6S)-5,6,7,8-tetrahydrofolate in the intracellular. Trimethylsulfonium:tetrahydrofolate N-methyltransferase (EC 2.1.1.19), no gene assigned.
- 2 H(+) + 2 NADPH + folate <-> 2 NADP(+) + (6S)-5,6,7,8-tetrahydrofolate in the intracellular. 5,6,7,8-tetrahydrofolate:NADP+ oxidoreductase (EC 1.5.1.3), encoded by BARBAKC583_RS04475 [BARBAKC583_0925].
- D-alanine zwitterion + (6R)-5,10-methylenetetrahydrofolate + H2O <-> 2-methylserine zwitterion + (6S)-5,6,7,8-tetrahydrofolate in the intracellular. 5,10-Methylenetetrahydrofolate:D-alanine 2-hydroxymethyltransferase (EC 2.1.2.7), encoded by glyA [BARBAKC583_0629] or gcvT [BARBAKC583_1096].
- L-methionine zwitterion + (6S)-5,6,7,8-tetrahydrofolate <-> homocysteine zwitterion + 5-methyltetrahydrofolate(2-) in the intracellular. 5-Methyltetrahydrofolate:L-homocysteine S-methyltransferase (EC 2.1.1.13, 2.1.1.14), no gene assigned.
- 2 H(+) + 2 reduced ferredoxin + (6R)-5,10-methylenetetrahydrofolate <-> 2 oxidized ferredoxin + 5-methyltetrahydrofolate(2-) in the intracellular. 5-methyltetrahydrofolate:ferredoxin oxidoreductase (EC 1.5.7.1), no gene assigned.

Subsystem: One carbon pool by folate